Reactions with no subsystem in Methanococcus maripaludis S2 (part 1 of 2)
Subsystem of Methanococcus_maripaludis_S2_SEED_model (marichards/methanococcus), a genome-scale metabolic model of Methanococcus maripaludis S2. It holds 186 reactions and 78 genes.

1. aminopeptidase (rxn12636_c0)
   H+ + H2O + met-L-ala-L ⇌ L-Methionine + L-Alanine  (cytosol)
   Genes: fig|267377.1.peg.1204 or fig|267377.1.peg.1444

2. aminopeptidase (rxn12644_c0)
   H2O + ala-L-Thr-L ⇌ L-Threonine + L-Alanine  (cytosol)
   Genes: fig|267377.1.peg.1204 or fig|267377.1.peg.1444

3. aminopeptidase (rxn12640_c0)
   H2O + ala-L-glu-L ⇌ L-Glutamate + L-Alanine  (cytosol)
   Genes: fig|267377.1.peg.1204 or fig|267377.1.peg.1444

4. aminopeptidase (rxn12634_c0)
   H2O + gly-glu-L ⇌ L-Glutamate + Glycine  (cytosol)
   Genes: fig|267377.1.peg.1204 or fig|267377.1.peg.1444

5. Hydrogenobyrinate  <=> Hydrogenobyrinate a,c diamide (rxn11544_c0)
   2 ATP + H2O + Hydrogenobyrinate + 2 L-Glutamine ⇌ Hydrogenobyrinate diamide + PPi + 2 L-Glutamate + 2 ADP  (cytosol)
   Genes: fig|267377.1.peg.28 or fig|267377.1.peg.1477 or fig|267377.1.peg.1478

6. 4-Hydroxy-L-glutamate:2-oxoglutarate aminotransferase (rxn02339_c0), EC 2.6.1.1
   4-Hydroxy-L-glutamate + 2-Oxoglutarate ⇌ 4-Hydroxy-2-oxoglutarate + L-Glutamate  (cytosol)
   Genes: fig|267377.1.peg.1216 or fig|267377.1.peg.1396 or fig|267377.1.peg.1072

7. GramNegativeBiomass auto biomass (biomass0)
   0.00309647 Ubiquinone-8 + 0.352233 L-Valine + 0.00309647 Mn2+ + 0.154519 L-Phenylalanine + 0.127801 L-Methionine + 0.00309647 Siroheme + 0.00309647 Spermidine + 0.00309647 S-Adenosyl-L-methionine + 0.0250106 Peptidoglycan polymer (n subunits) + 0.0841036 CTP + 0.00309647 Putrescine + 0.00309647 Cl- + 0.010648 Isoheptadecanoylcardiolipin (B. subtilis) + 0.00309647 Fe2+ + 0.00309647 Mg + 0.241799 L-Isoleucine + 0.010648 Stearoylcardiolipin (B. subtilis) + 0.00309647 Cu2+ + 0.010648 Diisoheptadecanoylphosphatidylethanolamine + RNA transcription + 0.375389 L-Leucine + 0.219088 L-Glutamine + 0.010648 Diisoheptadecanoylphosphatidylglycerol + 0.00309647 Riboflavin + 0.00309647 2-Demethylmenaquinone 8 + 0.179456 L-Serine + 0.00309647 Menaquinone 8 + 0.0250106 Bactoprenyl diphosphate + 0.00309647 GSH + Protein biosynthesis + 0.184355 L-Proline + 0.0106076 dGTP + DNA replication + 0.00309647 Pyridoxal phosphate + 0.00309647 Sulfate + 0.0214393 dATP + 0.00309647 NADP + 0.010648 Dianteisoheptadecanoylphosphatidylethanolamine + 0.00309647 Ca2+ + 0.427934 L-Alanine + 0.00309647 K+ + 0.010648 Dianteisoheptadecanoylphosphatidylglycerol + 0.00309647 5-Methyltetrahydrofolate + 0.00309647 Tetrahydrofolate + 0.00309647 CoA + 0.00309647 fe3 + 0.0250106 core oligosaccharide lipid A + 0.0214393 TTP + 0.0106076 dCTP + 0.200831 L-Aspartate + 0.00309647 Co2+ + 0.219088 L-Glutamate + 0.010648 Phosphatidylglycerol dioctadecanoyl + 0.00309647 Calomide + 0.010648 Anteisoheptadecanoylcardiolipin (B. subtilis) + 0.0472019 L-Tryptophan + 0.00309647 ACP + 0.010648 phosphatidylethanolamine dioctadecanoyl + 0.135407 GTP + 0.00309647 10-Formyltetrahydrofolate + 0.211073 L-Threonine + 40.1102 ATP + 0.00309647 NAD + 0.120677 L-Tyrosine + 0.00309647 Heme + 0.200831 L-Asparagine + 0.00309647 FAD + 0.0761465 L-Cysteine + 35.5403 H2O + 0.0792636 L-Histidine + 0.285438 L-Lysine + 0.0908319 UTP + 0.00309647 TPP + 0.50987 Glycine + 0.246697 L-Arginine + 0.00309647 Zn2+ → 0.00309647 apo-ACP + Biomass + 40 H+ + 0.0250106 Peptidoglycan polymer (n-1 subunits) + 0.00309647 Cobinamide + 40 ADP + 0.00309647 Dimethylbenzimidazole + 39.9969 Phosphate + 0.484612 PPi  (cytosol)

8. Peptidoglycan subunit synthesis (rxn10199_c0)
   Peptidoglycan polymer (n-1 subunits) + Undecaprenyl-diphospho-N-acetylmuramoyl--N-acetylglucosamine-L-ala-D-glu-meso-2-6-diaminopimeloyl-D-ala-D-ala → Bactoprenyl diphosphate + Peptidoglycan polymer (n subunits)  (cytosol)
   Genes: unknown gene

9. aminopeptidase (rxn12637_c0), EC 3.4.13.18
   gly-asp-L + H2O ⇌ L-Aspartate + Glycine  (cytosol)
   Genes: fig|267377.1.peg.1204 or fig|267377.1.peg.1444

10. Gly-Cys aminopeptidase (rxn12844_c0), EC 3.4.11.2
   Gly-Cys + H2O ⇌ L-Cysteine + Glycine  (cytosol)
   Genes: fig|267377.1.peg.1204 or fig|267377.1.peg.1444

11. aminopeptidase (rxn12645_c0)
   gly-asn-L + H2O ⇌ L-Asparagine + Glycine  (cytosol)
   Genes: fig|267377.1.peg.1204 or fig|267377.1.peg.1444

12. Gly-Leu aminopeptidase (rxn12845_c0), EC 3.4.11.2
   Gly-Leu + H2O ⇌ L-Leucine + Glycine  (cytosol)
   Genes: fig|267377.1.peg.1204 or fig|267377.1.peg.1444

13. aminopeptidase (rxn12641_c0), EC 3.4.13.18
   H2O + L-alanylglycine ⇌ L-Alanine + Glycine  (cytosol)
   Genes: fig|267377.1.peg.1204 or fig|267377.1.peg.1444

14. aminopeptidase (rxn12646_c0), EC 3.4.13.18
   H2O + Gly-Gln ⇌ L-Glutamine + Glycine  (cytosol)
   Genes: fig|267377.1.peg.1204 or fig|267377.1.peg.1444

15. Gly-Phe aminopeptidase (rxn12846_c0), EC 3.4.11.2
   Gly-Phe + H2O ⇌ L-Phenylalanine + Glycine  (cytosol)
   Genes: fig|267377.1.peg.1204 or fig|267377.1.peg.1444

16. Gly-Try aminopeptidase (rxn12847_c0), EC 3.4.11.2
   H2O + Gly-Tyr ⇌ L-Tyrosine + Glycine  (cytosol)
   Genes: fig|267377.1.peg.1204 or fig|267377.1.peg.1444

17. aminopeptidase (rxn12635_c0), EC 3.4.13.18
   Gly-Met + H2O ⇌ L-Methionine + Glycine  (cytosol)
   Genes: fig|267377.1.peg.1204 or fig|267377.1.peg.1444

18. aminopeptidase (rxn12639_c0), EC 3.4.13.18
   H2O + Ala-Gln ⇌ L-Glutamine + L-Alanine  (cytosol)
   Genes: fig|267377.1.peg.1204 or fig|267377.1.peg.1444

19. aminopeptidase (rxn12633_c0), EC 3.4.13.18
   H2O + ala-L-asp-L ⇌ L-Aspartate + L-Alanine  (cytosol)
   Genes: fig|267377.1.peg.1204 or fig|267377.1.peg.1444

20. aminopeptidase (rxn12642_c0), EC 3.4.13.18
   H2O + Ala-His ⇌ L-Histidine + L-Alanine  (cytosol)
   Genes: fig|267377.1.peg.1204 or fig|267377.1.peg.1444

21. NCAIR synthetase and NCAIR mutase (rxn05229_c0)
   ATP + AIR + H2CO3 ⇌ 5'-Phosphoribosyl-4-carboxy-5-aminoimidazole + H+ + Phosphate + ADP  (cytosol)
   Genes: unknown gene and fig|267377.1.peg.282

22. isohexadecanoyl-phosphatidate cytidylyltransferase (rxn10225_c0), EC 2.7.7.41
   1,2-diisohexadecanoyl-sn-glycerol 3-phosphate + CTP ⇌ CDP-1,2-diisohexadecanoylglycerol + PPi  (cytosol)
   Genes: fig|267377.1.peg.1698

23. isohexadecanoyl-CDPdiacylglycerol-serine O-phosphatidyltransferase (rxn10231_c0), EC 2.7.8.8
   CDP-1,2-diisohexadecanoylglycerol + L-Serine → H+ + Diisohexadecanoylphosphatidylserine + CMP  (cytosol)
   Genes: fig|267377.1.peg.1171

24. D-Glucose-6-phosphate ketol-isomerase (rxn00558_c0), EC 5.3.1.9
   D-glucose-6-phosphate ⇌ D-fructose-6-phosphate  (cytosol)
   Genes: fig|267377.1.peg.1295

25. NAD kinase (dTTP) (rxn10060_c0), EC 2.7.1.23
   TTP + NAD ⇌ NADP + dTDP  (cytosol)
   Genes: fig|267377.1.peg.1489

26. myristoyl-lipoteichoic acid synthesis (n=24), linked, N-acetylglucosamine substituted (rxn10308_c0), EC 2.7.8.-
   Myristoyllipoteichoic acid (n=24), linked, unsubstituted + 24 UDP-N-acetylglucosamine ⇌ 24 UDP + Myristoyllipoteichoic acid (n=24), linked, N-acetyl-D-glucosamine  (cytosol)
   Genes: fig|267377.1.peg.1423

27. FACOAL150(ISO) (rxn05249_c0), EC 6.2.1.3
   H+ + ATP + CoA + fa3 → AMP + PPi + fa3coa  (cytosol)
   Genes: fig|267377.1.peg.566

28. Undecaprenyl-diphospho-N-acetylmuramoyl-(N-acetylglucosamine)- (rxn03409_c0), EC 6.3.1.2
   ATP + NH3 + Undecaprenyl-diphospho-N-acetylmuramoyl--N-acetylglucosamine-L-ala-D-glu-meso-2-6-diaminopimeloyl-D-ala-D-ala → H+ + Phosphate + Undecaprenyl-diphospho-N-acetylmuramoyl-(N-acetylglucosamine)-L-alanyl-D-glutaminyl-meso-2,6-diaminopimeloyl-D-alanyl-D-alanine + ADP  (cytosol)
   Genes: fig|267377.1.peg.1206

29. Protein biosynthesis (rxn13782_c0)
   → Protein biosynthesis  (cytosol)
   Genes: unknown genes and fig|267377.1.peg.1060 and unknown gene and fig|267377.1.peg.326 and unknown gene and fig|267377.1.peg.946 and unknown genes and fig|267377.1.peg.575 and unknown gene and fig|267377.1.peg.397 and unknown gene and fig|267377.1.peg.1592 and unknown genes and fig|267377.1.peg.1255 and unknown genes and fig|267377.1.peg.1011 and unknown genes and fig|267377.1.peg.1026 and fig|267377.1.peg.1474 and fig|267377.1.peg.697 and unknown genes and fig|267377.1.peg.1510 and unknown genes and fig|267377.1.peg.263 and unknown gene and fig|267377.1.peg.1614 and unknown gene and fig|267377.1.peg.584 and fig|267377.1.peg.1496 and unknown gene and fig|267377.1.peg.414 and unknown genes and fig|267377.1.peg.1616 and unknown genes

30. anteisoheptadecanoyl-lipoteichoic acid synthesis (n=24), linked, N-acetylglucosamine substituted (rxn10311_c0), EC 2.7.8.-
   24 UDP-N-acetylglucosamine + Anteisoheptadecanoyllipoteichoic acid (n=24), linked, unsubstituted ⇌ 24 UDP + Anteisoheptadecanoyllipoteichoic acid (n=24), linked, N-acetyl-D-glucosamine  (cytosol)
   Genes: fig|267377.1.peg.1423

31. 2-Acetolactate carboxy-lyase (rxn02113_c0), EC 4.1.1.5
   H+ + ALCTT → CO2 + ACTN  (cytosol)
   Genes: fig|267377.1.peg.613

32. DNA replication (rxn13783_c0)
   → DNA replication  (cytosol)
   Genes: (fig|267377.1.peg.402 or fig|267377.1.peg.1397) and unknown genes and fig|267377.1.peg.1516 and unknown genes and fig|267377.1.peg.594 and unknown gene and fig|267377.1.peg.956 and unknown genes and fig|267377.1.peg.1286 and fig|267377.1.peg.970

33. succinate dehyrdogenase (rxn10126_c0)
   Ubiquinone-8 + FADH2 → FAD + Ubiquinol-8  (cytosol)
   Genes: fig|267377.1.peg.1277 and fig|267377.1.peg.1067

34. CDP-diacylglycerol synthetase (n-C14:1) (rxn08308_c0), EC 2.7.7.41
   1,2-ditetradec-7-enoyl-sn-glycerol 3-phosphate + CTP ⇌ PPi + CDP-1,2-ditetradec-7-enoylglycerol  (cytosol)
   Genes: fig|267377.1.peg.1698

35. Phosphatidylserine syntase (n-C14:1) (rxn09207_c0), EC 2.7.8.8
   L-Serine + CDP-1,2-ditetradec-7-enoylglycerol → H+ + phosphatidylserine ditetradec-7-enoyl + CMP  (cytosol)
   Genes: fig|267377.1.peg.1171

36. 2-Acetolactate methylmutase (rxn02187_c0), EC 1.1.1.86
   ALCTT ⇌ 2-Oxo-3-hydroxyisovalerate  (cytosol)
   Genes: fig|267377.1.peg.654

37. CDP-diacylglycerol synthetase (n-C16:0) (rxn08309_c0), EC 2.7.7.41
   1,2-dihexadecanoyl-sn-glycerol 3-phosphate + CTP ⇌ PPi + CDP-1,2-dihexadecanoylglycerol  (cytosol)
   Genes: fig|267377.1.peg.1698

38. Phosphatidylserine syntase (n-C16:0) (rxn09208_c0), EC 2.7.8.8
   L-Serine + CDP-1,2-dihexadecanoylglycerol → H+ + phosphatidylserine dihexadecanoyl + CMP  (cytosol)
   Genes: fig|267377.1.peg.1171

39. CDP-diacylglycerol synthetase (n-C18:1) (rxn08312_c0), EC 2.7.7.41
   1,2-dioctadec-11-enoyl-sn-glycerol 3-phosphate + CTP ⇌ CDP-1,2-dioctadec-11-enoylglycerol + PPi  (cytosol)
   Genes: fig|267377.1.peg.1698

40. Phosphatidylserine syntase (n-C18:1) (rxn09211_c0), EC 2.7.8.8
   CDP-1,2-dioctadec-11-enoylglycerol + L-Serine → phosphatidylserine dioctadec-11-enoyl + H+ + CMP  (cytosol)
   Genes: fig|267377.1.peg.1171

41. isohexadecanoyl-lipoteichoic acid synthesis (n=24), linked, N-acetylglucosamine substituted (rxn10315_c0), EC 2.7.8.-
   Isohexadecanoyllipoteichoic acid (n=24), linked, unsubstituted + 24 UDP-N-acetylglucosamine ⇌ 24 UDP + Isohexadecanoyllipoteichoic acid (n=24), linked, N-acetyl-D-glucosamine  (cytosol)
   Genes: fig|267377.1.peg.1423

42. stearoyl-lipoteichoic acid synthesis (n=24), linked, N-acetylglucosamine substituted (rxn10309_c0), EC 2.7.8.-
   Stearoyllipoteichoic acid (n=24), linked, unsubstituted + 24 UDP-N-acetylglucosamine ⇌ 24 UDP + Stearoyllipoteichoic acid (n=24), linked, N-acetyl-D-glucosamine  (cytosol)
   Genes: fig|267377.1.peg.1423

43. FACOAL160(ISO) (rxn05250_c0), EC 6.2.1.3
   H+ + ATP + fa6 + CoA → AMP + PPi + fa6coa  (cytosol)
   Genes: fig|267377.1.peg.566

44. Dihydrolipoamide:NAD+ oxidoreductase (rxn01241_c0), EC 1.8.1.4
   Dihydrolipoamide + NAD ⇌ Lipoamide + H+ + NADH  (cytosol)
   Genes: fig|267377.1.peg.1332

45. hydrogen peroxide reductase (thioredoxin) (rxn09296_c0), EC 1.11.1.-
   trdrd + H2O2 → trdox + 2 H2O  (cytosol)
   Genes: fig|267377.1.peg.958 or fig|267377.1.peg.1635

46. isotetradecanoyl-phosphatidate cytidylyltransferase (rxn10222_c0), EC 2.7.7.41
   1,2-diisotetradecanoyl-sn-glycerol 3-phosphate + CTP ⇌ CDP-1,2-diisotetradecanoylglycerol + PPi  (cytosol)
   Genes: fig|267377.1.peg.1698

47. isotetradecanoyl-CDPdiacylglycerol-serine O-phosphatidyltransferase (rxn10228_c0), EC 2.7.8.8
   CDP-1,2-diisotetradecanoylglycerol + L-Serine → H+ + Diisotetradecanoylphosphatidylserine + CMP  (cytosol)
   Genes: fig|267377.1.peg.1171

48. Formylmethanofuran:(NAD) oxidoreductase (rxn11938_c0), EC 1.2.99.5
   Formylmethanofuran + H2O + NAD → Methanofuran + CO2 + NADH  (cytosol)
   Genes: ((fig|267377.1.peg.1249 or fig|267377.1.peg.70) and fig|267377.1.peg.1247) or (fig|267377.1.peg.510 and fig|267377.1.peg.510 and (fig|267377.1.peg.512 or fig|267377.1.peg.511)) or unknown genes and (fig|267377.1.peg.1248 or fig|267377.1.peg.509))

49. RNA transcription (rxn13784_c0)
   → RNA transcription  (cytosol)
   Genes: unknown genes and fig|267377.1.peg.1526 and unknown genes and fig|267377.1.peg.323

50. FACOAL170(ISO) (rxn05252_c0), EC 6.2.1.3
   H+ + ATP + CoA + fa11 → AMP + fa11coa + PPi  (cytosol)
   Genes: fig|267377.1.peg.566

51. isoheptadecanoyl-1-acylglycerol-3-phosphate O-acyltransferase (rxn10214_c0), EC 2.3.1.51
   fa11coa + 1-isoheptadecanoyl-sn-glycerol 3-phosphate → 1,2-diisoheptadecanoyl-sn-glycerol 3-phosphate + CoA  (cytosol)
   Genes: unknown gene

52. isoheptadecanoyl-phosphatidate cytidylyltransferase (rxn10220_c0), EC 2.7.7.41
   1,2-diisoheptadecanoyl-sn-glycerol 3-phosphate + CTP ⇌ CDP-1,2-diisoheptadecanoylglycerol + PPi  (cytosol)
   Genes: fig|267377.1.peg.1698

53. isoheptadecanoyl-CDPdiacylglycerol-serine O-phosphatidyltransferase (rxn10226_c0), EC 2.7.8.8
   CDP-1,2-diisoheptadecanoylglycerol + L-Serine → H+ + Diisoheptadecanoylphosphatidylserine + CMP  (cytosol)
   Genes: fig|267377.1.peg.1171

54. isoheptadecanoyl-phosphatidylserine decarboxylase (rxn10232_c0), EC 4.1.1.65
   2 H+ + Diisoheptadecanoylphosphatidylserine → Diisoheptadecanoylphosphatidylethanolamine + CO2  (cytosol)
   Genes: unknown gene

55. isoheptadecanoyl-CDPdiacylglycerol:sn-glycerol-3-phosphate 3-phosphatidyltransferase (rxn10259_c0), EC 2.7.8.5
   CDP-1,2-diisoheptadecanoylglycerol + Glycerol-3-phosphate → Diisoheptadecanoylphosphatidylglycerophosphate + CMP  (cytosol)
   Genes: unknown gene

56. isoheptadecanoyl-Phosphatidylglycerophosphate phosphohydrolase (rxn10265_c0), EC 3.1.3.27
   H2O + Diisoheptadecanoylphosphatidylglycerophosphate → H+ + Phosphate + Diisoheptadecanoylphosphatidylglycerol  (cytosol)
   Genes: unknown gene

57. isoheptadecanoyl-cardiolipin synthase (rxn10337_c0)
   2 Diisoheptadecanoylphosphatidylglycerol → Isoheptadecanoylcardiolipin (B. subtilis) + Glycerol  (cytosol)
   Genes: unknown gene

58. isoheptadecanoyl-glycerol-3-phosphate O-acyltransferase (rxn10205_c0), EC 2.3.1.15
   Glycerol-3-phosphate + fa11coa → 1-isoheptadecanoyl-sn-glycerol 3-phosphate + CoA  (cytosol)
   Genes: unknown gene

59. CDP-diacylglycerol synthetase (n-C14:0) (rxn08307_c0), EC 2.7.7.41
   1,2-ditetradecanoyl-sn-glycerol 3-phosphate + CTP ⇌ CDP-1,2-ditetradecanoylglycerol + PPi  (cytosol)
   Genes: fig|267377.1.peg.1698

60. Phosphatidylserine syntase (n-C14:0) (rxn09206_c0), EC 2.7.8.8
   CDP-1,2-ditetradecanoylglycerol + L-Serine → phosphatidylserine ditetradecanoyl + H+ + CMP  (cytosol)
   Genes: fig|267377.1.peg.1171

61. FACOAL140(ISO) (rxn05247_c0), EC 6.2.1.3
   H+ + ATP + fa1 + CoA → AMP + PPi + fa1coa  (cytosol)
   Genes: fig|267377.1.peg.566

62. FACOAL150(anteiso) (rxn05248_c0), EC 6.2.1.3
   H+ + ATP + fa4 + CoA → AMP + fa4coa + PPi  (cytosol)
   Genes: fig|267377.1.peg.566

63. isopentadecanoyl-phosphatidate cytidylyltransferase (rxn10223_c0), EC 2.7.7.41
   1,2-diisopentadecanoyl-sn-glycerol 3-phosphate + CTP ⇌ PPi + CDP-1,2-diisopentadecanoylglycerol  (cytosol)
   Genes: fig|267377.1.peg.1698

64. isopentadecanoyl-CDPdiacylglycerol-serine O-phosphatidyltransferase (rxn10229_c0), EC 2.7.8.8
   L-Serine + CDP-1,2-diisopentadecanoylglycerol → H+ + Diisopentadecanoylphosphatidylserine + CMP  (cytosol)
   Genes: fig|267377.1.peg.1171

65. palmitoyl-lipoteichoic acid synthesis (n=24), linked, N-acetylglucosamine substituted (rxn10307_c0), EC 2.7.8.-
   Palmitoyllipoteichoic acid (n=24), linked, unsubstituted + 24 UDP-N-acetylglucosamine ⇌ 24 UDP + Palmitoyllipoteichoic acid (n=24), linked, N-acetyl-D-glucosamine  (cytosol)
   Genes: fig|267377.1.peg.1423

66. rxn05938 (rxn05938_c0), EC 1.2.7.1
   H+ + CO2 + Reducedferredoxin + Acetyl-CoA ⇌ Oxidizedferredoxin + Pyruvate + CoA  (cytosol)
   Genes: fig|267377.1.peg.1504 or fig|267377.1.peg.1502 or fig|267377.1.peg.1505 or fig|267377.1.peg.1507 or fig|267377.1.peg.1503 or fig|267377.1.peg.1506

67. 2-Acetolactate pyruvate-lyase (carboxylating) (rxn02185_c0), EC 2.2.1.6
   ALCTT + TPP ⇌ 2-Hydroxyethyl-ThPP + Pyruvate  (cytosol)
   Genes: fig|267377.1.peg.651 and fig|267377.1.peg.650

68. 3-Deoxy-D-manno-octulosonate D-arabinose-lyase (rxn01151_c0), EC 4.1.2.23
   Pyruvate + D-Arabinose → KDO  (cytosol)
   Genes: unknown gene

69. (S)-2-Aceto-2-hydroxybutanoate pyruvate-lyase (carboxylating) (rxn03194_c0), EC 2.2.1.6
   2-Hydroxyethyl-ThPP + 2-Oxobutyrate ⇌ 2-Aceto-2-hydroxybutanoate + TPP  (cytosol)
   Genes: fig|267377.1.peg.651 and fig|267377.1.peg.650

70. 2-oxoglutarate synthase (rev) (rxn05939_c0), EC 1.2.7.3
   H+ + Succinyl-CoA + CO2 + Reducedferredoxin ⇌ Oxidizedferredoxin + 2-Oxoglutarate + CoA  (cytosol)
   Genes: fig|267377.1.peg.1687 or (fig|267377.1.peg.1316 or fig|267377.1.peg.305) or (fig|267377.1.peg.3 or fig|267377.1.peg.306) or fig|267377.1.peg.1315

71. isotetradecanoyl-lipoteichoic acid synthesis (n=24), linked, N-acetylglucosamine substituted (rxn10312_c0), EC 2.7.8.-
   Isotetradecanoyllipoteichoic acid (n=24), linked, unsubstituted + 24 UDP-N-acetylglucosamine ⇌ 24 UDP + Isotetradecanoyllipoteichoic acid (n=24), linked, N-acetyl-D-glucosamine  (cytosol)
   Genes: fig|267377.1.peg.1423

72. FACOAL170(anteiso) (rxn05251_c0), EC 6.2.1.3
   H+ + ATP + fa12 + CoA → fa12coa + AMP + PPi  (cytosol)
   Genes: fig|267377.1.peg.566

73. anteisoheptadecanoyl-1-acylglycerol-3-phosphate O-acyltransferase (rxn10215_c0), EC 2.3.1.51
   1-anteisoheptadecanoyl-sn-glycerol 3-phosphate + fa12coa → 1,2-dianteisoheptadecanoyl-sn-glycerol 3-phosphate + CoA  (cytosol)
   Genes: unknown gene

74. anteisoheptadecanoyl-phosphatidate cytidylyltransferase (rxn10221_c0), EC 2.7.7.41
   1,2-dianteisoheptadecanoyl-sn-glycerol 3-phosphate + CTP ⇌ CDP-1,2-dianteisoheptadecanoylglycerol + PPi  (cytosol)
   Genes: fig|267377.1.peg.1698

75. anteisoheptadecanoyl-CDPdiacylglycerol-serine O-phosphatidyltransferase (rxn10227_c0), EC 2.7.8.8
   CDP-1,2-dianteisoheptadecanoylglycerol + L-Serine → Dianteisoheptadecanoylphosphatidylserine + H+ + CMP  (cytosol)
   Genes: fig|267377.1.peg.1171

76. anteisoheptadecanoyl-phosphatidylserine decarboxylase (rxn10233_c0), EC 4.1.1.65
   Dianteisoheptadecanoylphosphatidylserine + 2 H+ → Dianteisoheptadecanoylphosphatidylethanolamine + CO2  (cytosol)
   Genes: unknown gene

77. anteisoheptadecanoyl-CDPdiacylglycerol:sn-glycerol-3-phosphate 3-phosphatidyltransferase (rxn10260_c0), EC 2.7.8.5
   CDP-1,2-dianteisoheptadecanoylglycerol + Glycerol-3-phosphate → Dianteisoheptadecanoylphosphatidylglycerophosphate + CMP  (cytosol)
   Genes: unknown gene

78. anteisoheptadecanoyl-Phosphatidylglycerophosphate phosphohydrolase (rxn10266_c0), EC 3.1.3.27
   Dianteisoheptadecanoylphosphatidylglycerophosphate + H2O → Dianteisoheptadecanoylphosphatidylglycerol + H+ + Phosphate  (cytosol)
   Genes: unknown gene

79. anteisoheptadecanoyl-cardiolipin synthase (rxn10338_c0)
   2 Dianteisoheptadecanoylphosphatidylglycerol → Anteisoheptadecanoylcardiolipin (B. subtilis) + Glycerol  (cytosol)
   Genes: unknown gene

80. anteisoheptadecanoyl-glycerol-3-phosphate O-acyltransferase (rxn10206_c0), EC 2.3.1.15
   fa12coa + Glycerol-3-phosphate → 1-anteisoheptadecanoyl-sn-glycerol 3-phosphate + CoA  (cytosol)
   Genes: unknown gene

81. isoheptadecanoyl-lipoteichoic acid synthesis (n=24), linked, N-acetylglucosamine substituted (rxn10310_c0), EC 2.7.8.-
   Isoheptadecanoyllipoteichoic acid (n=24), linked, unsubstituted + 24 UDP-N-acetylglucosamine ⇌ Isoheptadecanoyllipoteichoic acid (n=24), linked, N-acetyl-D-glucosamine + 24 UDP  (cytosol)
   Genes: fig|267377.1.peg.1423

82. Undecaprenyl-diphospho-N-acetylmuramoyl-(N-acetylglucosamine)- (rxn03406_c0), EC 6.3.1.2
   ATP + NH3 + Undecaprenyl-diphospho-N-acetylmuramoyl-(N-acetylglucosamine)-L-alanyl-D-glutamyl-L-lysyl-D-alanyl-D-alanine → H+ + Phosphate + Undecaprenyl-diphospho-N-acetylmuramoyl-(N-acetylglucosamine)-L-alanyl-D-glutaminyl-L-lysyl-D-alanyl-D-alanine + ADP  (cytosol)
   Genes: fig|267377.1.peg.1206

83. cpd00155 phosphorylase (rxn05740_c0), EC 2.4.1.1
   H+ + Phosphate + Glycogen ⇌ Glucose-1-phosphate + glycogen(n-1)  (cytosol)
   Genes: fig|267377.1.peg.1220